Metabolic pathways - Chlamydia psittaci MN (part 1 of 3)
KEGG pathway cpsi01100
Organism: Chlamydia psittaci MN (Prokaryotes > Bacteria > Chlamydiota > Chlamydia)
Derived from the reference map by orthology, which does not show that the pathway is active here.
Class: Pathway map

[Fatty acid biosynthesis, elongation (module M00083, complete in this genome)]
1) Acetyl-[acyl-carrier protein] + Malonyl-[acyl-carrier protein] <=> Acetoacetyl-[acp]. Acetyl-[acyl-carrier protein] + Malonyl-[acyl-carrier protein] <=> Acetoacetyl-[acp] + CO2 + Acyl-carrier protein (R04355, EC 2.3.1.179). Catalysed by 3-oxoacyl-[acyl-carrier-protein] synthase II: fabF (B599_0904).
2) Acetoacetyl-[acp] <=> (3R)-3-Hydroxybutanoyl-[acyl-carrier protein]. (3R)-3-Hydroxybutanoyl-[acyl-carrier protein] + NADP+ <=> Acetoacetyl-[acp] + NADPH + H+ (R04533, EC 1.1.1.100). Catalysed by 3-oxoacyl-[acyl-carrier protein] reductase: fabG (B599_0526), B599_0769.
3) (3R)-3-Hydroxybutanoyl-[acyl-carrier protein] <=> But-2-enoyl-[acyl-carrier protein]. (3R)-3-Hydroxybutanoyl-[acyl-carrier protein] <=> But-2-enoyl-[acyl-carrier protein] + H2O (R04428, EC 4.2.1.59). Catalysed by 3-hydroxyacyl-[acyl-carrier-protein] dehydratase: fabZ (B599_0103).
4) But-2-enoyl-[acyl-carrier protein] <=> Butyryl-[acp]. Butyryl-[acp] + NAD+ <=> But-2-enoyl-[acyl-carrier protein] + NADH + H+ (R04429, EC 1.3.1.9). Catalysed by enoyl-[acyl-carrier protein] reductase I: B599_0421. Alternatively: Butyryl-[acp] + NADP+ <=> But-2-enoyl-[acyl-carrier protein] + NADPH + H+ (R04430, EC 1.3.1.10). Catalysed by enoyl-[acyl-carrier protein] reductase I: B599_0421.
5) Butyryl-[acp] + Malonyl-[acyl-carrier protein] <=> 3-Oxohexanoyl-[acp]. Butyryl-[acp] + Malonyl-[acyl-carrier protein] <=> 3-Oxohexanoyl-[acp] + CO2 + Acyl-carrier protein (R04952, EC 2.3.1.179). Catalysed by 3-oxoacyl-[acyl-carrier-protein] synthase II: fabF.
6) 3-Oxohexanoyl-[acp] <=> (3R)-3-Hydroxyhexanoyl-[acyl-carrier protein]. (3R)-3-Hydroxyhexanoyl-[acyl-carrier protein] + NADP+ <=> 3-Oxohexanoyl-[acp] + NADPH + H+ (R04953, EC 1.1.1.100). Catalysed by 3-oxoacyl-[acyl-carrier protein] reductase: fabG, B599_0769.
7) (3R)-3-Hydroxyhexanoyl-[acyl-carrier protein] <=> trans-Hex-2-enoyl-[acp]. (3R)-3-Hydroxyhexanoyl-[acyl-carrier protein] <=> trans-Hex-2-enoyl-[acp] + H2O (R04954, EC 4.2.1.59). Catalysed by 3-hydroxyacyl-[acyl-carrier-protein] dehydratase: fabZ.
8) trans-Hex-2-enoyl-[acp] <=> Hexanoyl-[acp]. Hexanoyl-[acp] + NAD+ <=> trans-Hex-2-enoyl-[acp] + NADH + H+ (R04955, EC 1.3.1.9). Catalysed by enoyl-[acyl-carrier protein] reductase I: B599_0421. Alternatively: Hexanoyl-[acp] + NADP+ <=> trans-Hex-2-enoyl-[acp] + NADPH + H+ (R04956, EC 1.3.1.10). Catalysed by enoyl-[acyl-carrier protein] reductase I: B599_0421.
9) Hexanoyl-[acp] + Malonyl-[acyl-carrier protein] <=> 3-Oxooctanoyl-[acp]. Hexanoyl-[acp] + Malonyl-[acyl-carrier protein] <=> 3-Oxooctanoyl-[acp] + CO2 + Acyl-carrier protein (R04957, EC 2.3.1.179). Catalysed by 3-oxoacyl-[acyl-carrier-protein] synthase II: fabF.
10) 3-Oxooctanoyl-[acp] <=> (3R)-3-Hydroxyoctanoyl-[acyl-carrier protein]. (3R)-3-Hydroxyoctanoyl-[acyl-carrier protein] + NADP+ <=> 3-Oxooctanoyl-[acp] + NADPH + H+ (R04536, EC 1.1.1.100). Catalysed by 3-oxoacyl-[acyl-carrier protein] reductase: fabG, B599_0769.
11) (3R)-3-Hydroxyoctanoyl-[acyl-carrier protein] <=> trans-Oct-2-enoyl-[acp]. (3R)-3-Hydroxyoctanoyl-[acyl-carrier protein] <=> trans-Oct-2-enoyl-[acp] + H2O (R04537, EC 4.2.1.59). Catalysed by 3-hydroxyacyl-[acyl-carrier-protein] dehydratase: fabZ.
12) trans-Oct-2-enoyl-[acp] <=> Octanoyl-[acp]. Octanoyl-[acp] + NAD+ <=> trans-Oct-2-enoyl-[acp] + NADH + H+ (R04958, EC 1.3.1.9). Catalysed by enoyl-[acyl-carrier protein] reductase I: B599_0421. Alternatively: Octanoyl-[acp] + NADP+ <=> trans-Oct-2-enoyl-[acp] + NADPH + H+ (R04959, EC 1.3.1.10). Catalysed by enoyl-[acyl-carrier protein] reductase I: B599_0421.
13) Octanoyl-[acp] + Malonyl-[acyl-carrier protein] <=> 3-Oxodecanoyl-[acp]. Octanoyl-[acp] + Malonyl-[acyl-carrier protein] <=> 3-Oxodecanoyl-[acp] + CO2 + Acyl-carrier protein (R04960, EC 2.3.1.179). Catalysed by 3-oxoacyl-[acyl-carrier-protein] synthase II: fabF.
14) 3-Oxodecanoyl-[acp] <=> (3R)-3-Hydroxydecanoyl-[acyl-carrier protein]. (3R)-3-Hydroxydecanoyl-[acyl-carrier protein] + NADP+ <=> 3-Oxodecanoyl-[acp] + NADPH (R04534, EC 1.1.1.100). Catalysed by 3-oxoacyl-[acyl-carrier protein] reductase: fabG, B599_0769.
15) (3R)-3-Hydroxydecanoyl-[acyl-carrier protein] <=> trans-Dec-2-enoyl-[acp]. (3R)-3-Hydroxydecanoyl-[acyl-carrier protein] <=> trans-Dec-2-enoyl-[acp] + H2O (R04535, EC 4.2.1.59). Catalysed by 3-hydroxyacyl-[acyl-carrier-protein] dehydratase: fabZ.
16) trans-Dec-2-enoyl-[acp] <=> Decanoyl-[acp]. Decanoyl-[acp] + NAD+ <=> trans-Dec-2-enoyl-[acp] + NADH + H+ (R04961, EC 1.3.1.9). Catalysed by enoyl-[acyl-carrier protein] reductase I: B599_0421. Alternatively: Decanoyl-[acp] + NADP+ <=> trans-Dec-2-enoyl-[acp] + NADPH + H+ (R04962, EC 1.3.1.10). Catalysed by enoyl-[acyl-carrier protein] reductase I: B599_0421.
17) Decanoyl-[acp] + Malonyl-[acyl-carrier protein] <=> 3-Oxododecanoyl-[acp]. Decanoyl-[acp] + Malonyl-[acyl-carrier protein] <=> 3-Oxododecanoyl-[acp] + CO2 + Acyl-carrier protein (R04963, EC 2.3.1.179). Catalysed by 3-oxoacyl-[acyl-carrier-protein] synthase II: fabF.
18) 3-Oxododecanoyl-[acp] <=> (3R)-3-Hydroxydodecanoyl-[acyl-carrier protein]. (3R)-3-Hydroxydodecanoyl-[acyl-carrier protein] + NADP+ <=> 3-Oxododecanoyl-[acp] + NADPH + H+ (R04964, EC 1.1.1.100). Catalysed by 3-oxoacyl-[acyl-carrier protein] reductase: fabG, B599_0769.
19) (3R)-3-Hydroxydodecanoyl-[acyl-carrier protein] <=> trans-Dodec-2-enoyl-[acp]. (3R)-3-Hydroxydodecanoyl-[acyl-carrier protein] <=> trans-Dodec-2-enoyl-[acp] + H2O (R04965, EC 4.2.1.59). Catalysed by 3-hydroxyacyl-[acyl-carrier-protein] dehydratase: fabZ.
20) trans-Dodec-2-enoyl-[acp] <=> Dodecanoyl-[acyl-carrier protein]. Dodecanoyl-[acyl-carrier protein] + NAD+ <=> trans-Dodec-2-enoyl-[acp] + NADH + H+ (R04724, EC 1.3.1.9). Catalysed by enoyl-[acyl-carrier protein] reductase I: B599_0421. Alternatively: Dodecanoyl-[acyl-carrier protein] + NADP+ <=> trans-Dodec-2-enoyl-[acp] + NADPH + H+ (R04725, EC 1.3.1.10). Catalysed by enoyl-[acyl-carrier protein] reductase I: B599_0421.
21) Dodecanoyl-[acyl-carrier protein] + Malonyl-[acyl-carrier protein] <=> 3-Oxotetradecanoyl-[acp]. Dodecanoyl-[acyl-carrier protein] + Malonyl-[acyl-carrier protein] <=> 3-Oxotetradecanoyl-[acp] + CO2 + Acyl-carrier protein (R04726, EC 2.3.1.179). Catalysed by 3-oxoacyl-[acyl-carrier-protein] synthase II: fabF.
22) 3-Oxotetradecanoyl-[acp] <=> (3R)-3-Hydroxytetradecanoyl-[acyl-carrier protein]. (3R)-3-Hydroxytetradecanoyl-[acyl-carrier protein] + NADP+ <=> 3-Oxotetradecanoyl-[acp] + NADPH + H+ (R04566, EC 1.1.1.100). Catalysed by 3-oxoacyl-[acyl-carrier protein] reductase: fabG, B599_0769.
23) (3R)-3-Hydroxytetradecanoyl-[acyl-carrier protein] <=> trans-Tetradec-2-enoyl-[acp]. (3R)-3-Hydroxytetradecanoyl-[acyl-carrier protein] <=> trans-Tetradec-2-enoyl-[acp] + H2O (R04568, EC 4.2.1.59). Catalysed by 3-hydroxyacyl-[acyl-carrier-protein] dehydratase: fabZ.
24) trans-Tetradec-2-enoyl-[acp] <=> Tetradecanoyl-[acp]. Tetradecanoyl-[acp] + NAD+ <=> trans-Tetradec-2-enoyl-[acp] + NADH + H+ (R04966, EC 1.3.1.9). Catalysed by enoyl-[acyl-carrier protein] reductase I: B599_0421. Alternatively: Tetradecanoyl-[acp] + NADP+ <=> trans-Tetradec-2-enoyl-[acp] + NADPH + H+ (R04967, EC 1.3.1.10). Catalysed by enoyl-[acyl-carrier protein] reductase I: B599_0421.
25) Tetradecanoyl-[acp] + Malonyl-[acyl-carrier protein] <=> 3-Oxohexadecanoyl-[acp]. Tetradecanoyl-[acp] + Malonyl-[acyl-carrier protein] <=> 3-Oxohexadecanoyl-[acp] + CO2 + Acyl-carrier protein (R04968, EC 2.3.1.179). Catalysed by 3-oxoacyl-[acyl-carrier-protein] synthase II: fabF.
26) 3-Oxohexadecanoyl-[acp] <=> (3R)-3-Hydroxypalmitoyl-[acyl-carrier protein]. (3R)-3-Hydroxypalmitoyl-[acyl-carrier protein] + NADP+ <=> 3-Oxohexadecanoyl-[acp] + NADPH + H+ (R04543, EC 1.1.1.100). Catalysed by 3-oxoacyl-[acyl-carrier protein] reductase: fabG, B599_0769.
27) (3R)-3-Hydroxypalmitoyl-[acyl-carrier protein] <=> trans-Hexadec-2-enoyl-[acp]. (3R)-3-Hydroxypalmitoyl-[acyl-carrier protein] <=> trans-Hexadec-2-enoyl-[acp] + H2O (R04544, EC 4.2.1.59). Catalysed by 3-hydroxyacyl-[acyl-carrier-protein] dehydratase: fabZ.
28) trans-Hexadec-2-enoyl-[acp] <=> Hexadecanoyl-[acp]. Hexadecanoyl-[acp] + NAD+ <=> trans-Hexadec-2-enoyl-[acp] + NADH + H+ (R04969, EC 1.3.1.9). Catalysed by enoyl-[acyl-carrier protein] reductase I: B599_0421. Alternatively: Hexadecanoyl-[acp] + NADP+ <=> trans-Hexadec-2-enoyl-[acp] + NADPH + H+ (R04970, EC 1.3.1.10). Catalysed by enoyl-[acyl-carrier protein] reductase I: B599_0421.

[Pentose phosphate pathway (Pentose phosphate cycle) (module M00004, complete in this genome)]
1) beta-D-Glucose 6-phosphate <=> D-Glucono-1,5-lactone 6-phosphate. beta-D-Glucose 6-phosphate + NADP+ <=> D-Glucono-1,5-lactone 6-phosphate + NADPH + H+ (R02736, EC 1.1.1.363, 1.1.1.49). Catalysed by glucose-6-phosphate 1-dehydrogenase: zwf (B599_0585). Alternatively: beta-D-Glucose 6-phosphate + NAD+ <=> D-Glucono-1,5-lactone 6-phosphate + NADH + H+ (R10907, EC 1.1.1.363). Catalysed by glucose-6-phosphate 1-dehydrogenase: zwf.
2) D-Glucono-1,5-lactone 6-phosphate <=> 6-Phospho-D-gluconate. D-Glucono-1,5-lactone 6-phosphate + H2O <=> 6-Phospho-D-gluconate (R02035, EC 3.1.1.31). Catalysed by 6-phosphogluconolactonase: pgl (B599_0584).
3) 6-Phospho-D-gluconate <=> D-Ribulose 5-phosphate. 6-Phospho-D-gluconate + NADP+ <=> D-Ribulose 5-phosphate + CO2 + NADPH + H+ (R01528, EC 1.1.1.44). Catalysed by 6-phosphogluconate dehydrogenase: gnd (B599_0471). Alternatively: 6-Phospho-D-gluconate + NAD+ <=> D-Ribulose 5-phosphate + CO2 + NADH + H+ (R10221, EC 1.1.1.343). Catalysed by 6-phosphogluconate dehydrogenase: gnd.
4) D-Ribulose 5-phosphate <=> D-Xylulose 5-phosphate (R01529, EC 5.1.3.1). Catalysed by ribulose-phosphate 3-epimerase: rpe (B599_0596).
5) From the product of step 3: D-Ribulose 5-phosphate <=> D-Ribose 5-phosphate. D-Ribose 5-phosphate <=> D-Ribulose 5-phosphate (R01056, EC 5.3.1.6). Catalysed by ribose 5-phosphate isomerase A: rpiA (B599_0682).
6) D-Ribose 5-phosphate + D-Xylulose 5-phosphate <=> Sedoheptulose 7-phosphate + D-Glyceraldehyde 3-phosphate. Sedoheptulose 7-phosphate + D-Glyceraldehyde 3-phosphate <=> D-Ribose 5-phosphate + D-Xylulose 5-phosphate (R01641, EC 2.2.1.1). Catalysed by transketolase: tkt (B599_0930).
7) Sedoheptulose 7-phosphate + D-Glyceraldehyde 3-phosphate <=> D-Erythrose 4-phosphate + D-Fructose 6-phosphate (R08575, EC 2.2.1.2). Catalysed by transaldolase: tal (B599_0739).
8) D-Erythrose 4-phosphate + D-Xylulose 5-phosphate <=> D-Fructose 6-phosphate + D-Glyceraldehyde 3-phosphate. D-Fructose 6-phosphate + D-Glyceraldehyde 3-phosphate <=> D-Erythrose 4-phosphate + D-Xylulose 5-phosphate (R01067, EC 2.2.1.1). Catalysed by transketolase: tkt.
9) D-Fructose 6-phosphate <=> alpha-D-Glucose 6-phosphate. alpha-D-Glucose 6-phosphate <=> D-Fructose 6-phosphate (R13199, EC 5.3.1.9). Catalysed by glucose-6-phosphate isomerase: B599_0788.
10) alpha-D-Glucose 6-phosphate <=> beta-D-Glucose 6-phosphate (R02739, EC 5.3.1.9). Catalysed by glucose-6-phosphate isomerase: B599_0788.

[Heme biosynthesis, plants and bacteria, glutamate => heme (module M00121, complete in this genome)]
1) L-Glutamate <=> L-Glutamyl-tRNA(Glu). tRNA(Glu) + L-Glutamate + ATP <=> L-Glutamyl-tRNA(Glu) + Diphosphate + AMP (R05578, EC 6.1.1.17). Catalysed by glutamyl-tRNA synthetase: gltX (B599_0207).
2) L-Glutamyl-tRNA(Glu) <=> (S)-4-Amino-5-oxopentanoate. L-Glutamyl-tRNA(Glu) + NADPH + H+ <=> (S)-4-Amino-5-oxopentanoate + tRNA(Glu) + NADP+ (R04109, EC 1.2.1.70). Catalysed by glutamyl-tRNA reductase: B599_0035.
3) (S)-4-Amino-5-oxopentanoate <=> 5-Aminolevulinate. 5-Aminolevulinate <=> (S)-4-Amino-5-oxopentanoate (R02272, EC 5.4.3.8). Catalysed by glutamate-1-semialdehyde 2,1-aminomutase: B599_0679.
4) 5-Aminolevulinate <=> Porphobilinogen. 2 5-Aminolevulinate <=> Porphobilinogen + 2 H2O (R00036, EC 4.2.1.24). Catalysed by porphobilinogen synthase: hemB (B599_0001).
5) Porphobilinogen <=> Hydroxymethylbilane. 4 Porphobilinogen + H2O <=> Hydroxymethylbilane + 4 Ammonia (R00084, EC 2.5.1.61). Catalysed by hydroxymethylbilane synthase: B599_0368.
6) Hydroxymethylbilane <=> Uroporphyrinogen III. Hydroxymethylbilane <=> Uroporphyrinogen III + H2O (R03165, EC 4.2.1.75). Catalysed by uroporphyrinogen-III synthase: B599_0251.
7) Uroporphyrinogen III <=> Coproporphyrinogen III. Uroporphyrinogen III <=> Coproporphyrinogen III + 4 CO2 (R03197, EC 4.1.1.37). Catalysed by uroporphyrinogen decarboxylase: B599_0933.
8) Coproporphyrinogen III <=> Protoporphyrinogen IX. Coproporphyrinogen III + 2 S-Adenosyl-L-methionine <=> Protoporphyrinogen IX + 2 CO2 + 2 L-Methionine + 2 5'-Deoxyadenosine (R06895, EC 1.3.98.3). Catalysed by oxygen-independent coproporphyrinogen III oxidase: hemN (B599_0934).
9) Protoporphyrinogen IX <=> Protoporphyrin. Protoporphyrinogen IX + 3 Oxygen <=> Protoporphyrin + 3 Hydrogen peroxide (R03222, EC 1.3.3.4). Catalysed by protoporphyrinogen/coproporphyrinogen III oxidase: hemG (B599_0935).
10) Protoporphyrin <=> Heme. Protoporphyrin + Fe2+ <=> Heme + 2 H+ (R00310, EC 4.98.1.1). Catalysed by protoporphyrin/coproporphyrin ferrochelatase: hemH (B599_0155).

[Deoxyribonucleotide biosynthesis, ADP/GDP/CDP/UDP => dATP/dGTP/dCTP/dUTP (module M00053, complete in this genome)]
1) ADP <=> dADP. dADP + Thioredoxin disulfide + H2O <=> Thioredoxin + ADP (R02017, EC 1.17.4.1). Catalysed by ribonucleoside-diphosphate reductase alpha chain: B599_0832; ribonucleoside-diphosphate reductase beta chain: B599_0831.
2) dADP <=> dATP. ATP + dADP <=> ADP + dATP (R01137, EC 2.7.4.6). Catalysed by nucleoside-diphosphate kinase: ndk (B599_0137).
3) New starting compound: GDP <=> dGDP. dGDP + Thioredoxin disulfide + H2O <=> GDP + Thioredoxin (R02019, EC 1.17.4.1). Catalysed by ribonucleoside-diphosphate reductase alpha chain: B599_0832; ribonucleoside-diphosphate reductase beta chain: B599_0831.
4) dGDP <=> dGTP. ATP + dGDP <=> ADP + dGTP (R01857, EC 2.7.4.6). Catalysed by nucleoside-diphosphate kinase: ndk.
5) New starting compound: CDP <=> dCDP. dCDP + Thioredoxin disulfide + H2O <=> Thioredoxin + CDP (R02024, EC 1.17.4.1). Catalysed by ribonucleoside-diphosphate reductase alpha chain: B599_0832; ribonucleoside-diphosphate reductase beta chain: B599_0831.
6) dCDP <=> dCTP. ATP + dCDP <=> ADP + dCTP (R02326, EC 2.7.4.6). Catalysed by nucleoside-diphosphate kinase: ndk.
7) New starting compound: UDP <=> dUDP. dUDP + Thioredoxin disulfide + H2O <=> Thioredoxin + UDP (R02018, EC 1.17.4.1). Catalysed by ribonucleoside-diphosphate reductase alpha chain: B599_0832; ribonucleoside-diphosphate reductase beta chain: B599_0831.
8) dUDP <=> dUTP. ATP + dUDP <=> ADP + dUTP (R02331, EC 2.7.4.6). Catalysed by nucleoside-diphosphate kinase: ndk.

[Shikimate pathway, phosphoenolpyruvate + erythrose-4P => chorismate (module M00022, complete in this genome)]
1) Phosphoenolpyruvate + D-Erythrose 4-phosphate <=> 2-Dehydro-3-deoxy-D-arabino-heptonate 7-phosphate. Phosphoenolpyruvate + D-Erythrose 4-phosphate + H2O <=> 2-Dehydro-3-deoxy-D-arabino-heptonate 7-phosphate + Orthophosphate (R01826, EC 2.5.1.54). Catalysed by 3-deoxy-7-phosphoheptulonate synthase: aroG (B599_0288).
2) 2-Dehydro-3-deoxy-D-arabino-heptonate 7-phosphate <=> 3-Dehydroquinate. 2-Dehydro-3-deoxy-D-arabino-heptonate 7-phosphate <=> 3-Dehydroquinate + Orthophosphate (R03083, EC 4.2.3.4). Catalysed by 3-dehydroquinate synthase: aroB (B599_0778).
3) 3-Dehydroquinate <=> 3-Dehydroshikimate. 3-Dehydroquinate <=> 3-Dehydroshikimate + H2O (R03084, EC 4.2.1.10). Catalysed by 3-dehydroquinate dehydratase / shikimate dehydrogenase: aroE (B599_0779).
4) 3-Dehydroshikimate <=> Shikimate. Shikimate + NADP+ <=> 3-Dehydroshikimate + NADPH + H+ (R02413, EC 1.1.1.25). Catalysed by 3-dehydroquinate dehydratase / shikimate dehydrogenase: aroE.
5) Shikimate <=> Shikimate 3-phosphate. ATP + Shikimate <=> ADP + Shikimate 3-phosphate (R02412, EC 2.7.1.71). Catalysed by shikimate kinase: B599_0776.
6) Shikimate 3-phosphate <=> 5-O-(1-Carboxyvinyl)-3-phosphoshikimate. Phosphoenolpyruvate + Shikimate 3-phosphate <=> Orthophosphate + 5-O-(1-Carboxyvinyl)-3-phosphoshikimate (R03460, EC 2.5.1.19). Catalysed by 3-phosphoshikimate 1-carboxyvinyltransferase: aroA (B599_0775).
7) 5-O-(1-Carboxyvinyl)-3-phosphoshikimate <=> Chorismate. 5-O-(1-Carboxyvinyl)-3-phosphoshikimate <=> Chorismate + Orthophosphate (R01714, EC 4.2.3.5). Catalysed by chorismate synthase: aroC (B599_0777).

[UDP-MurNAc biosynthesis, Fru-6P => UDP-MurNAc (module M00995, complete in this genome)]
1) D-Fructose 6-phosphate <=> D-Glucosamine 6-phosphate. L-Glutamine + D-Fructose 6-phosphate <=> L-Glutamate + D-Glucosamine 6-phosphate (R00768, EC 2.6.1.16). Catalysed by glutamine---fructose-6-phosphate transaminase (isomerizing): glmS (B599_0843).
2) D-Glucosamine 6-phosphate <=> alpha-D-Glucosamine 1-phosphate. alpha-D-Glucosamine 1-phosphate <=> D-Glucosamine 6-phosphate (R02060, EC 5.4.2.10). Catalysed by phosphoglucosamine mutase: glmM (B599_0844).
3) alpha-D-Glucosamine 1-phosphate <=> N-Acetyl-alpha-D-glucosamine 1-phosphate. Acetyl-CoA + alpha-D-Glucosamine 1-phosphate <=> CoA + N-Acetyl-alpha-D-glucosamine 1-phosphate (R05332, EC 2.3.1.157). Catalysed by bifunctional UDP-N-acetylglucosamine pyrophosphorylase / glucosamine-1-phosphate N-acetyltransferase: B599_1077.
4) N-Acetyl-alpha-D-glucosamine 1-phosphate <=> UDP-N-acetyl-alpha-D-glucosamine. UTP + N-Acetyl-alpha-D-glucosamine 1-phosphate <=> Diphosphate + UDP-N-acetyl-alpha-D-glucosamine (R00416, EC 2.7.7.23). Catalysed by UDP-N-acetylglucosamine/UDP-N-acetylgalactosamine diphosphorylase: B599_0975; bifunctional UDP-N-acetylglucosamine pyrophosphorylase / glucosamine-1-phosphate N-acetyltransferase: B599_1077.
5) UDP-N-acetyl-alpha-D-glucosamine <=> UDP-N-acetyl-3-(1-carboxyvinyl)-D-glucosamine. Phosphoenolpyruvate + UDP-N-acetyl-alpha-D-glucosamine <=> UDP-N-acetyl-3-(1-carboxyvinyl)-D-glucosamine + Orthophosphate (R00660, EC 2.5.1.7). Catalysed by UDP-N-acetylglucosamine 1-carboxyvinyltransferase: murA (B599_0194).
6) UDP-N-acetyl-3-(1-carboxyvinyl)-D-glucosamine <=> UDP-N-acetylmuramate. UDP-N-acetylmuramate + NAD+ <=> UDP-N-acetyl-3-(1-carboxyvinyl)-D-glucosamine + NADH + H+ (R03191, EC 1.3.1.98). Catalysed by UDP-N-acetylmuramate dehydrogenase: murB (B599_0827). Alternatively: UDP-N-acetylmuramate + NADP+ <=> UDP-N-acetyl-3-(1-carboxyvinyl)-D-glucosamine + NADPH + H+ (R03192, EC 1.3.1.98). Catalysed by UDP-N-acetylmuramate dehydrogenase: murB.

[Glycolysis, core module involving three-carbon compounds (module M00002, complete in this genome)]
1) Glycerone phosphate <=> D-Glyceraldehyde 3-phosphate. D-Glyceraldehyde 3-phosphate <=> Glycerone phosphate (R01015, EC 5.3.1.1). Catalysed by triosephosphate isomerase (TIM): tpiA (B599_0339).
2) D-Glyceraldehyde 3-phosphate <=> 3-Phospho-D-glyceroyl phosphate. D-Glyceraldehyde 3-phosphate + Orthophosphate + NAD+ <=> 3-Phospho-D-glyceroyl phosphate + NADH + H+ (R01061, EC 1.2.1.12). Catalysed by glyceraldehyde 3-phosphate dehydrogenase (phosphorylating): gap (B599_0131).
3) 3-Phospho-D-glyceroyl phosphate <=> 3-Phospho-D-glycerate. ATP + 3-Phospho-D-glycerate <=> ADP + 3-Phospho-D-glyceroyl phosphate (R01512, EC 2.7.2.3). Catalysed by phosphoglycerate kinase: pgk (B599_0075).
4) 3-Phospho-D-glycerate <=> 2-Phospho-D-glycerate. 2-Phospho-D-glycerate <=> 3-Phospho-D-glycerate (R01518, EC 5.4.2.11). Catalysed by 2,3-bisphosphoglycerate-dependent phosphoglycerate mutase: gpm1 (B599_0968).
5) 2-Phospho-D-glycerate <=> Phosphoenolpyruvate. 2-Phospho-D-glycerate <=> Phosphoenolpyruvate + H2O (R00658, EC 4.2.1.11). Catalysed by enolase 1/2/3: eno (B599_1030).
6) Phosphoenolpyruvate <=> Pyruvate. ATP + Pyruvate <=> ADP + Phosphoenolpyruvate (R00200, EC 2.7.1.40). Catalysed by pyruvate kinase: pyk (B599_0725).

[Guanine ribonucleotide biosynthesis, IMP => GDP,GTP (module M00050, complete in this genome)]
1) IMP <=> Xanthosine 5'-phosphate. IMP + NAD+ + H2O <=> Xanthosine 5'-phosphate + NADH + H+ (R01130, EC 1.1.1.205). Catalysed by IMP dehydrogenase: B599_0617.
2) Xanthosine 5'-phosphate <=> GMP. ATP + Xanthosine 5'-phosphate + Ammonia <=> AMP + Diphosphate + GMP (R01230, EC 6.3.5.2). Catalysed by GMP synthase (glutamine-hydrolysing): guaA (B599_0616). Alternatively: ATP + Xanthosine 5'-phosphate + L-Glutamine + H2O <=> AMP + Diphosphate + GMP + L-Glutamate (R01231, EC 6.3.5.2). Catalysed by GMP synthase (glutamine-hydrolysing): guaA.
3) GMP <=> GDP. ATP + GMP <=> ADP + GDP (R00332, EC 2.7.4.8). Catalysed by guanylate kinase: gmk (B599_0702).
4) GDP <=> GTP. ATP + GDP <=> ADP + GTP (R00330, EC 2.7.4.6). Catalysed by nucleoside-diphosphate kinase: ndk.

[Pyrimidine ribonucleotide biosynthesis, UMP => UDP/UTP,CDP/CTP (module M00052, complete in this genome)]
1) UMP <=> UDP. ATP + UMP <=> ADP + UDP (R00158, EC 2.7.4.22). Catalysed by uridylate kinase: pyrH (B599_0056).
2) UDP <=> UTP. ATP + UDP <=> ADP + UTP (R00156, EC 2.7.4.6). Catalysed by nucleoside-diphosphate kinase: ndk.
3) UTP <=> CTP. ATP + UTP + Ammonia <=> ADP + Orthophosphate + CTP (R00571, EC 6.3.4.2). Catalysed by CTP synthase: B599_0641. Alternatively: ATP + UTP + L-Glutamine + H2O <=> ADP + Orthophosphate + CTP + L-Glutamate (R00573, EC 6.3.4.2). Catalysed by CTP synthase: B599_0641.
4) CTP <=> CDP. ATP + CDP <=> ADP + CTP (R00570, EC 2.7.4.6). Catalysed by nucleoside-diphosphate kinase: ndk.

[Citrate cycle, second carbon oxidation, 2-oxoglutarate => oxaloacetate (module M00011, complete in this genome)]
1) 2-Oxoglutarate + Enzyme N6-(lipoyl)lysine => [Dihydrolipoyllysine-residue succinyltransferase] S-succinyldihydrolipoyllysine. 2-Oxoglutarate + Thiamin diphosphate <=> 3-Carboxy-1-hydroxypropyl-ThPP + CO2 (R00621, EC 1.2.4.2). Catalysed by 2-oxoglutarate dehydrogenase E1 component: sucA (B599_0455). Then: 3-Carboxy-1-hydroxypropyl-ThPP + Enzyme N6-(lipoyl)lysine <=> [Dihydrolipoyllysine-residue succinyltransferase] S-succinyldihydrolipoyllysine + Thiamin diphosphate (R03316, EC 1.2.4.2). Catalysed by 2-oxoglutarate dehydrogenase E1 component: sucA. Alternatively: 2-Oxoglutarate + Enzyme N6-(lipoyl)lysine <=> [Dihydrolipoyllysine-residue succinyltransferase] S-succinyldihydrolipoyllysine + CO2 (R01700, EC 1.2.4.2). Catalysed by 2-oxoglutarate dehydrogenase E1 component: sucA.
2) [Dihydrolipoyllysine-residue succinyltransferase] S-succinyldihydrolipoyllysine => Succinyl-CoA + Enzyme N6-(dihydrolipoyl)lysine. Succinyl-CoA + Enzyme N6-(dihydrolipoyl)lysine <=> CoA + [Dihydrolipoyllysine-residue succinyltransferase] S-succinyldihydrolipoyllysine (R02570, EC 2.3.1.61). Catalysed by 2-oxoglutarate dehydrogenase E2 component (dihydrolipoamide succinyltransferase): B599_0246, sucB (B599_0456).
3) Enzyme N6-(dihydrolipoyl)lysine <=> Enzyme N6-(lipoyl)lysine. Enzyme N6-(dihydrolipoyl)lysine + NAD+ <=> Enzyme N6-(lipoyl)lysine + NADH + H+ (R07618, EC 1.8.1.4). Catalysed by dihydrolipoyl dehydrogenase: lpdA (B599_0999).
4) Succinyl-CoA <=> Succinate. ATP + Succinate + CoA <=> ADP + Orthophosphate + Succinyl-CoA (R00405, EC 6.2.1.5). Catalysed by succinyl-CoA synthetase alpha subunit: sucD (B599_0838); succinyl-CoA synthetase beta subunit: sucC (B599_0839).
5) Succinate <=> Fumarate. Quinone + Succinate <=> Hydroquinone + Fumarate (R02164, EC 1.3.5.1). Catalysed by succinate dehydrogenase flavoprotein subunit: sdhA (B599_1036); succinate dehydrogenase iron-sulfur subunit: B599_1035; succinate dehydrogenase cytochrome b subunit: B599_1037.
6) Fumarate <=> (S)-Malate. (S)-Malate <=> Fumarate + H2O (R01082, EC 4.2.1.2). Catalysed by fumarate hydratase, class II: fumC (B599_0801).
7) (S)-Malate <=> Oxaloacetate. (S)-Malate + NAD+ <=> Oxaloacetate + NADH + H+ (R00342, EC 1.1.1.37). Catalysed by malate dehydrogenase: mdh (B599_0786).

[Biotin biosynthesis, pimeloyl-ACP/CoA => biotin (module M00123, complete in this genome)]
1) Pimeloyl-[acyl-carrier protein] <=> 8-Amino-7-oxononanoate. Pimeloyl-[acyl-carrier protein] + L-Alanine <=> 8-Amino-7-oxononanoate + Acyl-carrier protein + CO2 (R10124, EC 2.3.1.47). Catalysed by 8-amino-7-oxononanoate synthase: B599_0771.
2) New starting compound: Pimeloyl-CoA <=> 8-Amino-7-oxononanoate. Pimeloyl-CoA + L-Alanine <=> 8-Amino-7-oxononanoate + CoA + CO2 (R03210, EC 2.3.1.47). Catalysed by 8-amino-7-oxononanoate synthase: B599_0771.
3) 8-Amino-7-oxononanoate <=> 7,8-Diaminononanoate. S-Adenosyl-L-methionine + 8-Amino-7-oxononanoate <=> S-Adenosyl-4-methylthio-2-oxobutanoate + 7,8-Diaminononanoate (R03231, EC 2.6.1.62). Catalysed by adenosylmethionine---8-amino-7-oxononanoate aminotransferase: bioA (B599_0773).
4) 7,8-Diaminononanoate <=> Dethiobiotin. ATP + 7,8-Diaminononanoate + CO2 <=> ADP + Orthophosphate + Dethiobiotin (R03182, EC 6.3.3.3). Catalysed by dethiobiotin synthetase: bioD (B599_0772).
5) Dethiobiotin <=> Biotin. Dethiobiotin + Sulfur donor + 2 S-Adenosyl-L-methionine + 2 e- + 2 H+ <=> Biotin + 2 L-Methionine + 2 5'-Deoxyadenosine (R01078, EC 2.8.1.6). Catalysed by biotin synthase: bioB (B599_0770).

[Fatty acid biosynthesis, initiation (module M00082, complete in this genome)]
1) Acetyl-CoA <=> Malonyl-CoA. ATP + Acetyl-CoA + HCO3- <=> ADP + Orthophosphate + Malonyl-CoA (R00742, EC 6.4.1.2). Catalysed by acetyl-CoA carboxylase, biotin carboxylase subunit: accC (B599_0599); acetyl-CoA carboxylase carboxyl transferase subunit alpha: accA (B599_0413); acetyl-CoA carboxylase carboxyl transferase subunit beta: accD (B599_0374); acetyl-CoA carboxylase biotin carboxyl carrier protein: accB (B599_0598).
2) Malonyl-CoA <=> Malonyl-[acyl-carrier protein]. Malonyl-CoA + Acyl-carrier protein <=> CoA + Malonyl-[acyl-carrier protein] (R01626, EC 2.3.1.39). Catalysed by [acyl-carrier-protein] S-malonyltransferase: fabD (B599_0525).
3) From the substrate of step 1: Acetyl-CoA <=> Acetyl-[acyl-carrier protein]. Reaction R01624. No gene is listed for this step.
4) Acetyl-[acyl-carrier protein] + Malonyl-[acyl-carrier protein] <=> Acetoacetyl-[acp]. Reaction R04355 (fabF), as in step 1 of module M00083.
Alternative to steps 3-4: Acetyl-CoA + Malonyl-[acyl-carrier protein] <=> Acetoacetyl-[acp]. Acetyl-CoA + Malonyl-[acyl-carrier protein] <=> Acetoacetyl-[acp] + CoA + CO2 (R10707, EC 2.3.1.180). Catalysed by 3-oxoacyl-[acyl-carrier-protein] synthase III: fabH (B599_0524).

[Phosphatidylethanolamine (PE) biosynthesis, PA => PS => PE (module M00093, complete in this genome)]
1) Phosphatidate <=> CDP-diacylglycerol. CTP + Phosphatidate <=> Diphosphate + CDP-diacylglycerol (R01799, EC 2.7.7.41). Catalysed by phosphatidate cytidylyltransferase: B599_0198.
2) CDP-diacylglycerol <=> Phosphatidylserine. CDP-diacylglycerol + L-Serine <=> CMP + Phosphatidylserine (R01800, EC 2.7.8.8). Catalysed by CDP-diacylglycerol---serine O-phosphatidyltransferase: B599_0833.
3) Phosphatidylserine <=> Phosphatidylethanolamine. Phosphatidylserine <=> Phosphatidylethanolamine + CO2 (R02055, EC 4.1.1.65). Catalysed by phosphatidylserine decarboxylase: psd (B599_0993).

[Glycogen biosynthesis, glucose-1P => glycogen/starch (module M00854, complete in this genome)]
1) D-Glucose 1-phosphate <=> UDP-glucose. Reaction R00289. No gene is listed for this step.
2) UDP-glucose <=> Amylose. Reaction R00292. No gene is listed for this step.
3) From the substrate of step 1: D-Glucose 1-phosphate <=> ADP-glucose. ATP + D-Glucose 1-phosphate <=> Diphosphate + ADP-glucose (R00948, EC 2.7.7.27). Catalysed by glucose-1-phosphate adenylyltransferase: glgC (B599_0151).
4) ADP-glucose <=> Amylose. ADP-glucose + Amylose <=> ADP + Amylose (R02421, EC 2.4.1.21). Catalysed by starch synthase: glgA (B599_0877).
5) Amylose <=> Starch (R02110, EC 2.4.1.18). Catalysed by 1,4-alpha-glucan branching enzyme: glgB (B599_0296).

[Reductive pentose phosphate cycle (Calvin cycle) (module M00165, partly present)]
1) CO2 + D-Ribulose 1,5-bisphosphate <=> 3-Phospho-D-glycerate. Reaction R00024. No gene is listed for this step.
2) 3-Phospho-D-glycerate <=> 3-Phospho-D-glyceroyl phosphate. Reaction R01512 (pgk), as in step 3 of module M00002.
3) 3-Phospho-D-glyceroyl phosphate <=> D-Glyceraldehyde 3-phosphate. Reaction R01061 (gap), as in step 2 of module M00002.
4) D-Glyceraldehyde 3-phosphate <=> Glycerone phosphate. Reaction R01015 (tpiA), as in step 1 of module M00002.
5) D-Glyceraldehyde 3-phosphate + Glycerone phosphate <=> D-Fructose 1,6-bisphosphate. D-Fructose 1,6-bisphosphate <=> Glycerone phosphate + D-Glyceraldehyde 3-phosphate (R01068, EC 4.1.2.13). Catalysed by fructose-bisphosphate aldolase, class I: B599_0539.
6) D-Fructose 1,6-bisphosphate <=> D-Fructose 6-phosphate. Reaction R00762. No gene is listed for this step.
7) D-Fructose 6-phosphate + D-Glyceraldehyde 3-phosphate <=> D-Erythrose 4-phosphate + D-Xylulose 5-phosphate. Reaction R01067 (tkt), as in step 8 of module M00004.
8) D-Erythrose 4-phosphate + Glycerone phosphate <=> Sedoheptulose 1,7-bisphosphate. Sedoheptulose 1,7-bisphosphate <=> Glycerone phosphate + D-Erythrose 4-phosphate (R01829, EC 4.1.2.13). Catalysed by fructose-bisphosphate aldolase, class I: B599_0539.
9) From the product of step 7: D-Erythrose 4-phosphate + D-Fructose 6-phosphate <=> Sedoheptulose 7-phosphate + D-Glyceraldehyde 3-phosphate. Reaction R08575 (tal), as in step 7 of module M00004.
10) From the product of step 8: Sedoheptulose 1,7-bisphosphate <=> Sedoheptulose 7-phosphate. Reaction R01845. No gene is listed for this step.
11) Sedoheptulose 7-phosphate + D-Glyceraldehyde 3-phosphate <=> D-Ribose 5-phosphate + D-Xylulose 5-phosphate. Reaction R01641 (tkt), as in step 6 of module M00004.
12) D-Ribose 5-phosphate <=> D-Ribulose 5-phosphate. Reaction R01056 (rpiA), as in step 5 of module M00004.
13) From the product of step 11: D-Xylulose 5-phosphate <=> D-Ribulose 5-phosphate. Reaction R01529 (rpe), as in step 4 of module M00004.
14) D-Ribulose 5-phosphate <=> D-Ribulose 1,5-bisphosphate. Reaction R01523. No gene is listed for this step.
